Vitamin B2 metabolism in Campylobacter hyointestinalis subsp. hyointestinalis LMG 9260
Subsystem of AGORA 1.03 Campylobacter hyointestinalis subsp. hyointestinalis LMG 9260, a genome-scale metabolic model of Campylobacter hyointestinalis subsp. hyointestinalis LMG 9260. It holds 12 reactions and 9 genes.

1. 3,4-Dihydroxy-2-butanone-4-phosphate synthase, EC 4.1.99.12
   D-ribulose 5-phosphate(2-) -> 3,4-dihydroxy-2-butanone 4-phosphate + Formate + H+  (cytosol)
   Genes: (g.240203.CDS.241 or g.240203.CDS.414) and g.240203.CDS.414

2. riboflavin synthase, EC 2.5.1.78, 2.5.1.9
   4-(1-D-Ribitylamino)-5-aminouracil + 3,4-dihydroxy-2-butanone 4-phosphate -> 6,7-Dimethyl-8-(1-D-ribityl)lumazine + 2 H2O + phosphate  (cytosol)
   Genes: g.240203.CDS.1375

3. riboflavin synthase, EC 2.5.1.9
   2 6,7-Dimethyl-8-(1-D-ribityl)lumazine -> 4-(1-D-Ribitylamino)-5-aminouracil + Riboflavin  (cytosol)
   Genes: g.240203.CDS.859

4. flavin reductase (NAD), EC 1.5.1.36, 1.5.1.41
   H+ + NADH + Riboflavin -> NAD+ + Reduced riboflavin  (cytosol)
   Genes: g.240203.CDS.1840

5. Riboflavin Kinase, EC 2.7.1.26
   ATP + Riboflavin -> ADP + FMN + H+  (cytosol)
   Genes: g.240203.CDS.1233 and g.240203.CDS.1233

6. FMN Adenylyltransferase, EC 2.7.7.2
   ATP + FMN + H+ -> FAD + Diphosphate  (cytosol)
   Genes: g.240203.CDS.1233 and g.240203.CDS.1233

7. Ferroxidase, EC 1.16.3.1
   4 Fe2+ + 4 H+ + O2 -> 4 Fe3+ + 2 H2O  (cytosol)
   Genes: g.240203.CDS.985

8. GTP cyclohydrolase II
   GTP + 3 H2O -> 2,5-Diamino-6-hydroxy-4-(5-phosphoribosylamino)-pyrimidine + Formate + 2 H+ + Diphosphate  (cytosol)
   Genes: g.240203.CDS.414 or g.240203.CDS.241

9. diaminohydroxyphosphoribosylaminopyrimidine deaminase
   2,5-Diamino-6-hydroxy-4-(5-phosphoribosylamino)-pyrimidine + H2O + H+ -> 5-Amino-6-(5-phosphoribosylamino)uracil + Ammonium  (cytosol)
   Genes: g.240203.CDS.387 and g.240203.CDS.387

10. 5-amino-6-(5-phosphoribosylamino)uracil reductase, EC 1.1.1.193
   5-Amino-6-(5-phosphoribosylamino)uracil + H+ + NADPH -> 5-Amino-6-(5-phosphoribitylamino)uracil + NADP+  (cytosol)
   Genes: g.240203.CDS.387 or g.240203.CDS.387

11. pyrimidine phosphatase, EC 3.1.3.-, 3.1.3.104
   5-Amino-6-(5-phosphoribitylamino)uracil + H2O -> 4-(1-D-Ribitylamino)-5-aminouracil + phosphate  (cytosol)
   Genes: unknown gene

12. GTP diphosphokinase, EC 2.7.6.5
   ATP + GTP -> AMP + Guanosine 3-diphosphate 5-triphosphate + H+  (cytosol)
   Genes: g.240203.CDS.1170